2014_09_17_deadends (marichards/methanococcus): Porphyrin and chlorophyll metabolism
Organism: an organism or community that the file does not name
20 reactions and 13 genes.
The model file names no subsystems; reactions are grouped by the subsystem or pathway that their identifiers have in BiGG, VMH, KEGG or MetaCyc, so a group may be only a fragment of its pathway.

1. S-Adenosyl-L-methionine:uroporphyrin-III C-methyltransferase (rxn02056_c0), EC 4.99.1.4
   2 H + Siroheme <-> Sirohydrochlorin + Fe2  (cytosol)
   Genes: mmp0089

2. Protoporphyrin ferro-lyase (rxn00224_c0), EC 4.99.1.1
   Fe2 + Protoporphyrin -> 2 H + Heme  (cytosol)
   Genes: unknown gene

3. Fe(II):oxygen oxidoreductase (rxn00056_c0), EC 1.16.3.1
   4 H + 4 Fe2 + O2 -> 2 H2O + 4 fe3  (cytosol)
   Genes: unknown gene

4. S-Adenosyl-L-methionine:uroporphyrin-III C-methyltransferase (rxn02774_c0), EC 1.3.1.76
   NAD + Precorrin_2 <-> H + NADH + Sirohydrochlorin  (cytosol)
   Genes: mmp0966 or mmp0089

5. Nicotinate-nucleotide:dimethylbenzimidazole (rxn02897_c0), EC 2.4.2.21
   Dimethylbenzimidazole + Nicotinate_ribonucleotide <-> H + Niacin + alpha-Ribazole_5'-phosphate  (cytosol)
   Genes: mmp0338

6. alpha-ribazole 5-phosphate phosphatase (rxn03150_c0), EC 3.1.3.73
   H2O + alpha-Ribazole_5'-phosphate -> H + Phosphate + alpha-Ribazole  (cytosol)
   Genes: unknown gene

7. Adenosylcobalamin 5'-phosphate synthase (rxn03538_c0), EC 2.7.8.26
   Adenosylcobinamide-GDP + alpha-Ribazole -> GMP + Calomide  (cytosol)
   Genes: mmp0938

8. 5-Aminolevulinate hydro-lyase(adding 5-aminolevulinate and (rxn00029_c0), EC 4.2.1.24
   2 5-Aminolevulinate -> H + 2 H2O + Porphobilinogen  (cytosol)
   Genes: mmp1258

9. Porphobilinogen ammonia-lyase (polymerizing) (rxn00060_c0), EC 2.5.1.61, 4.3.1.8
   H2O + 4 Porphobilinogen -> 4 NH3 + Hydroxymethylbilane  (cytosol)
   Genes: mmp0872

10. Hydroxymethylbilane hydro-lyase(cyclizing) (rxn02264_c0), EC 4.2.1.75
   Hydroxymethylbilane <-> H2O + UroporphyrinogenIII  (cytosol)
   Genes: mmp0394

11. S-Adenosyl-L-methionine:uroporphyrin-III C-methyltransferase (rxn02287_c0), EC 2.1.1.107
   2 S-Adenosyl-L-methionine + UroporphyrinogenIII <-> 2 H + 2 S-Adenosyl-homocysteine + Precorrin_2  (cytosol)
   Genes: mmp0966

12. Uroporphyrinogen-III carboxy-lyase (rxn02288_c0), EC 4.1.1.37
   4 H + UroporphyrinogenIII -> 4 CO2 + CoproporphyrinogenIII  (cytosol)
   Genes: mmp0830 and mmp1150

13. Coproporphyrinogen:oxygen oxidoreductase(decarboxylating) (rxn02303_c0), EC 1.3.3.3
   2 H + O2 + CoproporphyrinogenIII -> 2 CO2 + 2 H2O + ProtoporphyrinogenIX  (cytosol)
   Genes: unknown gene

14. Protoporphyrinogen-IX:oxygen oxidoreductase (rxn02304_c0), EC 1.3.3.4
   3 O2 + 2 ProtoporphyrinogenIX -> 6 H2O + 2 Protoporphyrin  (cytosol)
   Genes: mmp0768

15. (S)-4-Amino-5-oxopentanoate 4,5-aminomutase (rxn01629_c0), EC 5.4.3.8
   5-Aminolevulinate <-> L-Glutamate1-semialdehyde  (cytosol)
   Genes: mmp0224

16. L-glutamate-semialdehyde: NADP+ (rxn06591_c0), EC 1.2.1.70
   H + NADPH + L-Glutamyl-tRNA-Glu <-> NADP + L-Glutamate1-semialdehyde + tRNA-Glu  (cytosol)
   Genes: mmp0088

17. L-Glutamate:tRNA(Glu) ligase (AMP-forming) (rxn06937_c0), EC 6.1.1.17, 6.1.1.24
   H + ATP + L-Glutamate + tRNA-Glu -> PPi + AMP + L-Glutamyl-tRNA-Glu  (cytosol)
   Genes: mmp1011

18. ATP:cobinamide Cobeta-adenosyltransferase (rxn05029_c0), EC 2.5.1.17
   ATP + Cobinamide -> 2 H + Triphosphate + Adenosyl_cobinamide  (cytosol)
   Genes: unknown gene

19. Adenosyl cobinamide kinase (rxn03536_c0), EC 2.7.1.156
   ATP + Adenosyl_cobinamide -> H + ADP + Adenosyl_cobinamide_phosphate  (cytosol)
   Genes: unknown gene

20. Adenosyl cobinamide phosphate guanyltransferase (rxn03537_c0), EC 2.7.7.62
   H + GTP + Adenosyl_cobinamide_phosphate -> PPi + Adenosylcobinamide-GDP  (cytosol)
   Genes: unknown gene